A KEGG organism pathway
Organism: Staphylococcus aureus subsp. aureus Mu3 (MRSA/hetero-VISA) (Prokaryotes > Bacteria > Bacilli > Staphylococcus)
Projected from a reference pathway through KEGG orthologs, so not all of it need apply to this organism.

Reaction sequence 1 (genes listed for only part of it)
(1) L-Aspartate => 4-Phospho-L-aspartate. ATP + L-Aspartate <=> ADP + 4-Phospho-L-aspartate (R00480, EC 2.7.2.4). Catalysed by aspartate kinase: SAHV_1316, lysC (SAHV_1381).
(2) 4-Phospho-L-aspartate => L-Aspartate 4-semialdehyde. L-Aspartate 4-semialdehyde + Orthophosphate + NADP+ <=> 4-Phospho-L-aspartate + NADPH + H+ (R02291, EC 1.2.1.11). Catalysed by aspartate-semialdehyde dehydrogenase: asd (SAHV_1382).
(3) L-Aspartate 4-semialdehyde => (2S,4S)-4-Hydroxy-2,3,4,5-tetrahydrodipicolinate. L-Aspartate 4-semialdehyde + Pyruvate <=> (2S,4S)-4-Hydroxy-2,3,4,5-tetrahydrodipicolinate + H2O (R10147, EC 4.3.3.7). Catalysed by 4-hydroxy-tetrahydrodipicolinate synthase: dapA (SAHV_1383).
(4) (2S,4S)-4-Hydroxy-2,3,4,5-tetrahydrodipicolinate => 2,3,4,5-Tetrahydrodipicolinate. 2,3,4,5-Tetrahydrodipicolinate + NAD+ + H2O <=> (2S,4S)-4-Hydroxy-2,3,4,5-tetrahydrodipicolinate + NADH + H+ (R04198, EC 1.17.1.8). Catalysed by 4-hydroxy-tetrahydrodipicolinate reductase: dapB (SAHV_1384). Alternatively: 2,3,4,5-Tetrahydrodipicolinate + NADP+ + H2O <=> (2S,4S)-4-Hydroxy-2,3,4,5-tetrahydrodipicolinate + NADPH + H+ (R04199, EC 1.17.1.8). Catalysed by 4-hydroxy-tetrahydrodipicolinate reductase: dapB.
(5) 2,3,4,5-Tetrahydrodipicolinate => N-Acetyl-L-2-amino-6-oxopimelate. 2,3,4,5-Tetrahydrodipicolinate + Acetyl-CoA + H2O <=> N-Acetyl-L-2-amino-6-oxopimelate + CoA (R04364, EC 2.3.1.89). Catalysed by tetrahydrodipicolinate N-acetyltransferase: dapD (SAHV_1385).
(6) N-Acetyl-L-2-amino-6-oxopimelate => N6-Acetyl-LL-2,6-diaminoheptanedioate. N6-Acetyl-LL-2,6-diaminoheptanedioate + 2-Oxoglutarate <=> N-Acetyl-L-2-amino-6-oxopimelate + L-Glutamate (R04467, EC 2.6.1.-). Catalysed by aminotransferase: SAHV_1042.
(7) N6-Acetyl-LL-2,6-diaminoheptanedioate <=> LL-2,6-Diaminoheptanedioate. Reaction R02733. No gene is listed for this step.
(8) LL-2,6-Diaminoheptanedioate <=> meso-2,6-Diaminoheptanedioate. Reaction R02735. No gene is listed for this step.
(9) meso-2,6-Diaminoheptanedioate => L-Lysine. meso-2,6-Diaminoheptanedioate <=> L-Lysine + CO2 (R00451, EC 4.1.1.20). Catalysed by diaminopimelate decarboxylase: lysA (SAHV_1388).

Further reactions
  N-Succinyl-LL-2,6-diaminoheptanedioate => LL-2,6-Diaminoheptanedioate. N-Succinyl-LL-2,6-diaminoheptanedioate + H2O <=> Succinate + LL-2,6-Diaminoheptanedioate (R02734, EC 3.5.1.18). Catalysed by succinyl-diaminopimelate desuccinylase: SAHV_1737, SAHV_1992.
  UDP-N-acetylmuramoyl-L-alanyl-gamma-D-glutamyl-meso-2,6-diaminopimelate => UDP-N-acetylmuramoyl-L-alanyl-D-glutamyl-6-carboxy-L-lysyl-D-alanyl-D-alanine. ATP + UDP-N-acetylmuramoyl-L-alanyl-gamma-D-glutamyl-meso-2,6-diaminopimelate + D-Alanyl-D-alanine <=> ADP + Orthophosphate + UDP-N-acetylmuramoyl-L-alanyl-D-glutamyl-6-carboxy-L-lysyl-D-alanyl-D-alanine (R04617, EC 6.3.2.10). Catalysed by UDP-N-acetylmuramoyl-tripeptide--D-alanyl-D-alanine ligase: murF (SAHV_2067).
  L-Homoserine <=> L-Aspartate 4-semialdehyde. L-Homoserine + NAD+ <=> L-Aspartate 4-semialdehyde + NADH + H+ (R01773, EC 1.1.1.3). Catalysed by homoserine dehydrogenase: dhoM (SAHV_1317).
  L-Homoserine <=> L-Aspartate 4-semialdehyde. L-Homoserine + NADP+ <=> L-Aspartate 4-semialdehyde + NADPH + H+ (R01775, EC 1.1.1.3). Catalysed by homoserine dehydrogenase: dhoM.

Name of this pathway: Lysine biosynthesis - Staphylococcus aureus subsp. aureus Mu3 (MRSA/hetero-VISA)
KEGG pathway saw00300
Class: Metabolism > Amino acid metabolism
